One subsystem of AGORA2 Escherichia coli 2726950, a genome-scale metabolic model of Escherichia coli 2726950, version 2.01: 32 reactions and 59 genes.

1. L-Citramalyl-CoA hydro-lyase
   (3S)-citramalyl-CoA(5-) <=> H2O + itaconyl-CoA(5-)  (cytosol)
   Genes: EC2726950_RS21885

2. aldehyde dehydrogenase (aminoacetaldehyde, nad[c]), EC 1.2.1.3
   Aminoacetaldehyde + H2O + NAD+ <=> Glycine + 2 H+ + NADH  (cytosol)
   Genes: WP_001414278.1 or WP_000153502.1

3. (R)-Acetoin racemase
   (R)-Acetoin <=> (S)-Acetoin  (cytosol)
   Genes: EC2726950_RS20200 or WP_000816280.1

4. 2-Oxogluterate synthase, EC 1.2.4.2, 1.8.1.4, 2.3.1.61
   CO2 + NADH + Succinyl-CoA => 2-Oxoglutarate + CoA + NAD+  (cytosol)
   Genes: EC2726950_RS05275 or EC2726950_RS05280

5. alcohol dehydrogenase (glycerol), EC 1.1.1.1
   D-Glyceraldehyde + H+ + NADH <=> Glycerol + NAD+  (cytosol)
   Genes: EC2726950_RS09335 or EC2726950_RS21255 or EC2726950_RS03320 or WP_001058802.1 or EC2726950_RS24820 or WP_000741518.1 or EC2726950_RS08260

6. Lactaldehyde Dehydrogenase, EC 1.2.1.22
   H2O + (S)-lactaldehyde + NAD+ => 2 H+ + L-lactate + NADH  (cytosol)
   Genes: EC2726950_RS21250 or EC2726950_RS09020

7. S lactate acetaldehyde lyase formate forming
   L-lactate => Acetaldehyde + Formate  (cytosol)
   Genes: EC2726950_RS25660

8. acetaldehyde dehydrogenase (acetylating), EC 1.2.1.10
   Acetaldehyde + CoA + NAD+ <=> Acetyl-CoA + H+ + NADH  (cytosol)
   Genes: EC2726950_RS08260 or EC2726950_RS14995 or WP_000044314.1

9. Acetyl-CoA:carbon-dioxide ligase (ADP-forming), EC 6.4.1.2
   Acetyl-CoA + Carboxybiotin-carboxyl-carrier protein => Holocarboxylase (biotin covalent bound to Lys residue of apoC) + Malonyl-CoA  (cytosol)
   Genes: EC2726950_RS14400 and EC2726950_RS02395

10. Pyruvate-flavodoxin oxidoreductase (EC 1.2.7.-), EC 1.2.7.1
   Acetyl-CoA + CO2 + Reduced ferredoxin <=> CoA + Oxidized ferredoxin + H+ + Pyruvate  (cytosol)
   Genes: EC2726950_RS08955

11. 4-hydroxy-2-oxohexanoate pyruvate-lyase (propanal-forming)
   Propanal + Pyruvate <=> 4-Hydroxy-2-oxohexanoate  (cytosol)
   Genes: WP_001013499.1 or EC2726950_RS03450

12. D-Lactate Dehydrogenase, EC 1.1.1.28
   D-lactate + NAD+ <=> H+ + NADH + Pyruvate  (cytosol)
   Genes: (EC2726950_RS08970 or EC2726950_RS13440) or (EC2726950_RS08970 or EC2726950_RS13440)

13. pyruvate formate lyase, EC 2.3.1.54
   CoA + Pyruvate => Acetyl-CoA + Formate  (cytosol)
   Genes: (EC2726950_RS23145 or EC2726950_RS05795 or EC2726950_RS18800 or EC2726950_RS26825) or (EC2726950_RS23150 or EC2726950_RS06335 or EC2726950_RS05800)

14. phosphotransacetylase, EC 2.3.1.8
   Acetyl-CoA + phosphate <=> Acetyl phosphate + CoA  (cytosol)
   Genes: EC2726950_RS14305 or WP_000086722.1

15. acetate kinase, EC 2.7.2.1
   Acetate + ATP <=> Acetyl phosphate + ADP  (cytosol)
   Genes: WP_000095707.1 or EC2726950_RS14300

16. acylphosphatase (2), EC 3.6.1.7
   Acetyl phosphate + H2O => Acetate + H+ + phosphate  (cytosol)
   Genes: EC2726950_RS06690

17. Pyrophosphate:acetate phosphotransferase
   Acetate + Diphosphate => Acetyl phosphate + phosphate  (cytosol)
   Genes: EC2726950_RS03310 or EC2726950_RS04345 or WP_001487008.1

18. Formate-hydrogen lyase, EC 1.2.1.2, 1.12.1.2
   Formate + H+ => CO2 + Hydrogen  (cytosol)

19. pyruvate oxidase, EC 1.2.2.2
   H2O + Pyruvate + Ubiquinone-8 => Acetate + CO2 + Ubiquinol-8  (cytosol)
   Genes: EC2726950_RS06160

20. pyruvate oxidase, EC 1.2.3.3
   H+ + O2 + phosphate + Pyruvate => Acetyl phosphate + CO2 + Hydrogen peroxide  (cytosol)
   Genes: WP_001737022.1

21. L-Lactate dehydrogenase, irreversible
   2 Ferricytochrome c + L-lactate => 2 Ferrocytochrome C + 2 H+ + Pyruvate  (cytosol)
   Genes: EC2726950_RS21355

22. L-Lactate dehydrogenase (ubiquinone), EC 1.1.2.3
   L-lactate + Ubiquinone-8 => Pyruvate + Ubiquinol-8  (cytosol)
   Genes: EC2726950_RS21355

23. L-Lactate dehydrogenase (menaquinone), EC 1.1.2.3
   L-lactate + Menaquinone 8 => Menaquinol 8 + Pyruvate  (cytosol)
   Genes: EC2726950_RS21355

24. Malic Enzyme (NADP), EC 1.1.1.40
   L-malate + NADP+ => CO2 + NADPH + Pyruvate  (cytosol)
   Genes: WP_001413663.1 or EC2726950_RS15035

25. Dihydroxyacetone phosphotransferase, EC 2.7.1.121
   glycerone + Phosphoenolpyruvate => Dihydroxyacetone phosphate + Pyruvate  (cytosol)
   Genes: EC2726950_RS08035 or EC2726950_RS08035 or EC2726950_RS08035 or EC2726950_RS08040 or EC2726950_RS08035 or EC2726950_RS08045

26. Methylglyoxal Synthase, EC 4.2.3.3
   Dihydroxyacetone phosphate => methylglyoxal + phosphate  (cytosol)
   Genes: WP_000424181.1 or EC2726950_RS06660

27. Lactoylglutathione Lyase, EC 4.4.1.5
   Reduced glutathione + methylglyoxal => (R)-S-lactoylglutathionate(1-)  (cytosol)
   Genes: EC2726950_RS10370 or WP_001237796.1

28. Hydroxyacylglutathione Hydrolase, EC 3.1.2.6
   H2O + (R)-S-lactoylglutathionate(1-) => Reduced glutathione + H+ + D-lactate  (cytosol)
   Genes: WP_001052715.1 or EC2726950_RS02540

29. D-Lactate dehydrogenase irreversible, EC 1.1.2.4, 1.1.2.5
   2 Ferricytochrome c + D-lactate => 2 Ferrocytochrome C + 2 H+ + Pyruvate  (cytosol)
   Genes: EC2726950_RS13440 or EC2726950_RS08970

30. D-lactate dehydrogenase, EC 1.1.2.4
   D-lactate + Ubiquinone-8 => Pyruvate + Ubiquinol-8  (cytosol)
   Genes: EC2726950_RS13440 or EC2726950_RS08970

31. phosphoenolpyruvate carboxylase, EC 4.1.1.31
   CO2 + H2O + Phosphoenolpyruvate => H+ + Oxaloacetate + phosphate  (cytosol)
   Genes: EC2726950_RS23170 or WP_001005586.1

32. Pyrophosphate:oxaloacetate carboxy-lyase (transphosphorylating)
   Oxaloacetate + Diphosphate => CO2 + Phosphoenolpyruvate + phosphate  (cytosol)
   Genes: WP_000122080.1 or EC2726950_RS17410

Subsystem: Pyruvate metabolism